mbry_add_from_modelseed_4 (xinlia/BuildGEM): Benzoate degradation
Organism: Methylocystis bryophila
4 reactions.
The model file names no subsystems; reactions are grouped by the subsystem or pathway that their identifiers have in BiGG, VMH, KEGG or MetaCyc, so a group may be only a fragment of its pathway.

- 4-Carboxymuconolactone + H+ <-> 3-oxoadipate-enol-lactone + CO2 in the cytosol. 4-Carboxymuconolactone carboxy-lyase (EC 4.1.1.44), no gene assigned.
- NADP + (S)-3-Hydroxybutyryl-CoA -> NADPH + H+ + Acetoacetyl-CoA in the cytosol. (S)-3-Hydroxybutanoyl-CoA:NADP+ oxidoreductase (EC 1.1.1.157), no gene assigned.
- 2-Hydroxymuconate -> 4-Oxalocrotonate in the cytosol. 4-oxalocrotonate tautomerase (EC 5.3.2.-, 5.3.2.6), no gene assigned.
- 3-Hydroxypimelyl-CoA + NAD -> 3-Ketopimelyl-CoA + NADH + H+ in the cytosol. 3-hydroxypimeloyl-CoA:NAD+ oxidoreductase (EC 1.1.1.259), no gene assigned.